AGORA2 Salmonella enterica subsp enterica serovar Agona str 19 F 03: Folate metabolism
Organism: Salmonella enterica subsp enterica serovar Agona str 19 F 03
28 reactions and 29 genes.

1. 4-amino-4-deoxychorismate synthase (ADCS), EC 2.6.1.85
   chorismate + L-glutamine -> 4-amino-4-deoxychorismate + L-glutamate  (cytosol)
   Genes: 1265668.3.1163_22.peg or 1265668.3.912_21.peg

2. 4-aminobenzoate synthase (ADCL), EC 4.1.3.38
   4-amino-4-deoxychorismate -> 4-Aminobenzoate + proton + Pyruvate  (cytosol)
   Genes: 1265668.3.2749.peg

3. dihydropteroate synthase (DHPS), EC 2.5.1.15
   2-Amino-4-hydroxy-6-hydroxymethyl-7,8-dihydropteridine + 4-Aminobenzoate -> Dihydropteroate + Water  (cytosol)
   Genes: (WP_000764711.1 or SA19_RS10100) or WP_000445179.1

4. dihydrofolate synthase (DHFS), EC 6.3.2.12
   ATP + Dihydropteroate + L-glutamate -> ADP + 7,8-Dihydrofolate + proton + hydrogenphosphate  (cytosol)
   Genes: 1265668.3.3100_11_19.peg

5. dihydrofolate reductase (DHFOR2), EC 1.5.1.3
   7,8-Dihydrofolate + Nicotinamide adenine dinucleotide phosphate <-> Folate + Nicotinamide adenine dinucleotide phosphate - reduced  (cytosol)
   Genes: WP_000624379.1 or SA19_RS07575

6. Dihydrofolate Reductase (DHFR), EC 1.5.1.3
   7,8-Dihydrofolate + proton + Nicotinamide adenine dinucleotide phosphate - reduced <-> Nicotinamide adenine dinucleotide phosphate + 5,6,7,8-Tetrahydrofolate  (cytosol)
   Genes: 1265668.3.168_12.peg

7. 5-Formyltetrahydrofolate:L-glutamate N-formiminotransferase (5MTHFGLUNFT)
   5-formyltetrahydrofolate(2-) + L-glutamate <-> proton + N-Formyl-L-glutamate + 5,6,7,8-Tetrahydrofolate  (cytosol)
   Genes: WP_001285165.1 or SA19_RS27675

8. TetrahydrofolateL-glutamate gamma-ligase (ADP-forming) (FPGS_tm), EC 6.3.2.17
   ATP + L-glutamate + 5,6,7,8-Tetrahydrofolate -> ADP + proton + hydrogenphosphate + Tetrahydrofolyl-[Glu](2)  (cytosol)
   Genes: 1265668.3.3100_11_19.peg

9. Glutamate formiminotransferase (EC 2.1.2.5) @ Glutamate formyltransferase (GLUFORT)
   5-Formiminotetrahydrofolate + L-glutamate <-> N-Formimidoyl-L-glutamate + proton + 5,6,7,8-Tetrahydrofolate  (cytosol)
   Genes: SA19_RS27675 or WP_001285165.1

10. Glycine Cleavage System (GLYCL), EC 2.1.2.10
   Glycine + Nicotinamide adenine dinucleotide + 5,6,7,8-Tetrahydrofolate -> Carbon dioxide + 5,10-Methylenetetrahydrofolate + Nicotinamide adenine dinucleotide - reduced + Ammonium  (cytosol)
   Genes: WP_000972961.1 or (WP_001028589.1 or SA19_RS18030)

11. methylenetetrahydrofolate reductase NADPH2 (METFR), EC 1.5.1.20
   5-Methyltetrahydrofolate + Nicotinamide adenine dinucleotide phosphate <-> 2 proton + 5,10-Methylenetetrahydrofolate + Nicotinamide adenine dinucleotide phosphate - reduced  (cytosol)
   Genes: WP_000007508.1 or SA19_RS12985

12. Methylenetetrahydrofolate Dehydrogenase (NADP) (MTHFD), EC 1.5.1.5
   5,10-Methylenetetrahydrofolate + Nicotinamide adenine dinucleotide phosphate <-> 5,10-Methenyltetrahydrofolate + Nicotinamide adenine dinucleotide phosphate - reduced  (cytosol)
   Genes: SA19_RS15275 and SA19_RS15275

13. aminomethyltransferase (FOMETR)
   5-formyltetrahydrofolate(2-) + proton <-> Water + 5,10-Methenyltetrahydrofolate  (cytosol)
   Genes: SA19_RS18030 or WP_001028589.1

14. Methenyltetrahydrofolate Cyclohydrolase (MTHFC), EC 3.5.4.9
   Water + 5,10-Methenyltetrahydrofolate <-> 10-Formyltetrahydrofolate + proton  (cytosol)
   Genes: SA19_RS15275 and SA19_RS15275

15. Folylpolyglutamate Synthetase (10Fthf) (FPGS7), EC 6.3.2.17
   10-Formyltetrahydrofolate + ATP + 4 L-glutamate -> 10-formyltetrahydrofolate-[Glu](5) + ADP + 3 Water + proton + hydrogenphosphate  (cytosol)
   Genes: SA19_RS20815 and SA19_RS20815

16. formyltetrahydrofolate deformylase (FTHFD), EC 3.5.1.10
   10-Formyltetrahydrofolate + Water -> Formate + proton + 5,6,7,8-Tetrahydrofolate  (cytosol)
   Genes: SA19_RS17600 or WP_001191152.1

17. rxn03005 (THFHL)
   N2-Formyl-N1-(5-phospho-D-ribosyl)glycinamide + 2 proton + 5,6,7,8-Tetrahydrofolate <-> N1-(5-Phospho-D-ribosyl)glycinamide + Water + 5,10-Methenyltetrahydrofolate  (cytosol)
   Genes: SA19_RS18030 or WP_001028589.1

18. dihydropteroate synthase (FOLD3), EC 2.5.1.15
   2-Amino-4-hydroxy-6-hydroxymethyl-7,8-dihydropteridine diphosphate + 4-Aminobenzoate -> Dihydropteroate + Diphosphate  (cytosol)
   Genes: 1265668.3.728.peg

19. Meso-diaminopimelate D-dehydrogenase (DAPMDH), EC 1.4.1.16
   meso-2,6-Diaminoheptanedioate + Water + Nicotinamide adenine dinucleotide phosphate <-> proton + L-2-Amino-6-oxopimelate + Nicotinamide adenine dinucleotide phosphate - reduced + Ammonium  (cytosol)
   Genes: 1265668.3.3363.peg

20. Dihydroneopterin triphosphate pyrophosphatase (DNTPPA), EC 3.6.1.-
   7,8-dihydroneopterin 3-triphosphate(4-) + Water -> Dihydroneopterin monophosphate + proton + Diphosphate  (cytosol)

21. Dihydroneopterin monophosphate dephosphorylase (DNMPPA), EC 3.6.1.-
   Dihydroneopterin monophosphate + Water -> Dihydroneopterin + hydrogenphosphate  (cytosol)

22. dihydroneopterin aldolase (DHNPA), EC 4.1.2.25
   Dihydroneopterin -> 2-Amino-4-hydroxy-6-hydroxymethyl-7,8-dihydropteridine + glycolaldehyde  (cytosol)
   Genes: 1265668.3.4147_7.peg

23. 2-amino-4-hydroxy-6-hydroxymethyldihydropteridine diphosphokinase (HPPK), EC 2.7.6.3
   2-Amino-4-hydroxy-6-hydroxymethyl-7,8-dihydropteridine + ATP -> 2-Amino-4-hydroxy-6-hydroxymethyl-7,8-dihydropteridine diphosphate + AMP + proton  (cytosol)
   Genes: 1265668.3.4066.peg

24. 5-Formethyltetrahydrofolate Cyclo-Ligase (FTHFCL), EC 6.3.3.2
   5-formyltetrahydrofolate(2-) + ATP -> ADP + 5,10-Methenyltetrahydrofolate + hydrogenphosphate  (cytosol)
   Genes: (SA19_RS06980 or WP_006493293.1) or WP_001263741.1

25. GTP 7, 8-8, 9-Dihydrolase (r0120), EC 3.5.4.16
   GTP + Water -> Formamidopyrimidine nucleoside triphosphate  (cytosol)
   Genes: SA19_RS26000

26. Formamidopyrimidine Nucleoside Triphosphate 7, 8-8, 9-Dihydrolase (r0775), EC 3.5.4.16
   Formamidopyrimidine nucleoside triphosphate + Water -> 2,5-Diaminopyrimidine nucleoside triphosphate + Formate + proton  (cytosol)
   Genes: SA19_RS26000

27. GTP 7, 8-8, 9-Dihydrolase (r0777), EC 3.5.4.16
   2,5-Diaminopyrimidine nucleoside triphosphate -> 2,5-Diamino-6-(5-triphosphoryl-3,4-trihydroxy-2-oxopentyl)- amino-4-oxopyrimidine  (cytosol)
   Genes: SA19_RS26000

28. 2-Amino-4-Hydroxy-6- (Erythro-1, 2, 3-Trihydroxypropyl) Dihydropteridine Triphosphate 7, 8-8, 9-Dihydrolase (r0708), EC 3.5.4.16
   7,8-dihydroneopterin 3-triphosphate(4-) + Water -> 2,5-Diamino-6-(5-triphosphoryl-3,4-trihydroxy-2-oxopentyl)- amino-4-oxopyrimidine  (cytosol)
   Genes: SA19_RS26000

Genes: WP_001285165.1, SA19_RS27675, 1265668.3.2749.peg, 1265668.3.1163_22.peg, 1265668.3.912_21.peg, 1265668.3.3363.peg, WP_000624379.1, SA19_RS07575, 1265668.3.168_12.peg, 1265668.3.3100_11_19.peg, 1265668.3.4147_7.peg, WP_000764711.1, SA19_RS10100, WP_000445179.1, 1265668.3.728.peg, SA19_RS18030, WP_001028589.1, SA19_RS20815, SA19_RS06980, WP_006493293.1, WP_001263741.1, SA19_RS17600, WP_001191152.1, WP_000972961.1, 1265668.3.4066.peg, WP_000007508.1, SA19_RS12985, SA19_RS15275, SA19_RS26000